Rhizobium leguminosarum bv. viciae 3841 (ModelSEED/ProjectNotebooks): Fatty Acid Degradation
Organism: Rhizobium johnstonii 3841
5 reactions and 12 genes.
The model file names no subsystems; reactions are grouped by the subsystem or pathway that their identifiers have in BiGG, VMH, KEGG or MetaCyc, so a group may be only a fragment of its pathway.

- 2 Acetyl-CoA ⇌ Acetoacetyl-CoA + CoA in the cytosol. Acetyl-CoA:acetyl-CoA C-acetyltransferase (EC 2.3.1.9), encoded by peg_5379 or peg_4760 or peg_6796 or peg_6076 or peg_633.
- NAD + (S)-3-Hydroxybutyryl-CoA ⇌ Acetoacetyl-CoA + H+ + NADH in the cytosol. (S)-3-Hydroxybutanoyl-CoA:NAD+ oxidoreductase (EC 1.1.1.211, 1.1.1.35), encoded by peg_4459.
- (S)-3-Hydroxybutyryl-CoA ⇌ (R)-3-Hydroxybutanoyl-CoA in the cytosol. (S)-3-Hydroxybutanoyl-CoA 3-epimerase (EC 5.1.2.3), encoded by peg_635.
- (S)-3-Hydroxybutyryl-CoA ⇌ Crotonyl-CoA + H2O in the cytosol. (S)-3-Hydroxybutanoyl-CoA hydro-lyase (EC 4.2.1.-, 4.2.1.17, 4.2.1.55), encoded by peg_1939 or peg_5122 or peg_1018 or peg_5781.
- FAD + Butyryl-CoA ⇌ Crotonyl-CoA + FADH2 in the cytosol. Butanoyl-CoA:oxygen 2-oxidoreductase (EC 1.3.3.6, 1.3.8.1, 1.3.99.-), encoded by peg_6791.